Valine, leucine, and isoleucine metabolism in Pseudomonas nitroreducens HBP1
Subsystem of AGORA 1.03 Pseudomonas nitroreducens HBP1, a genome-scale metabolic model of Pseudomonas nitroreducens HBP1. It holds 50 reactions and 85 genes.

1. (R)-2,3-Dihydroxy-3-methylpentanoate:NADP+ oxidoreductase (23DHMPO)
   (R)-2,3-Dihydroxy-3-methylpentanoate + NADP+ <=> (R)-3-Hydroxy-3-methyl-2-oxopentanoate + H+ + NADPH  (cytosol)
   Genes: g.214879.CDS.6341 or g.214879.CDS.6341

2. (S)-2-Aceto-2-hydroxybutanoate isomerase (2AHBUTI)
   (S)-2-Aceto-2-hydroxybutanoate <=> (R)-3-Hydroxy-3-methyl-2-oxopentanoate  (cytosol)
   Genes: g.214879.CDS.6341 or g.214879.CDS.6341

3. 3-hydroxyisobutyryl-CoA hydrolase (3HBCOAHL), EC 3.1.2.4
   (S)-3-Hydroxyisobutyryl-CoA + H2O => 3-hydroxy-2-methylpropanoate + CoA + H+  (cytosol)
   Genes: g.214879.CDS.4009 or g.214879.CDS.4009

4. 3 hydroxyisobutyrate dehydrogenase (HIBD)
   3-hydroxy-2-methylpropanoate + NAD+ => 2-methyl-3-oxopropanoate + H+ + NADH  (cytosol)
   Genes: (g.214879.CDS.4647 or g.214879.CDS.3072) or (g.214879.CDS.5901 or g.214879.CDS.2072 or g.214879.CDS.7222 or g.214879.CDS.4755 or g.214879.CDS.2237 or g.214879.CDS.7100 or g.214879.CDS.738 or g.214879.CDS.7260 or g.214879.CDS.4587 or g.214879.CDS.4089 or g.214879.CDS.6136) or (g.214879.CDS.4647 or g.214879.CDS.3072)

5. methylmalonate-semialdehyde dehydrogenase (MMSAD1), EC 1.2.1.27
   2-methyl-3-oxopropanoate + CoA + NAD+ => CO2 + NADH + Propanoyl-CoA  (cytosol)
   Genes: g.214879.CDS.3381 or g.214879.CDS.5128

6. 3-hydroxyisobutyrate dehydrogenase (HIBDkt), EC 1.1.1.35
   3-hydroxy-2-methylpropanoate + NAD+ => H+ + (S)-Methylmalonate semialdehyde + NADH  (cytosol)

7. (S)-Methylmalonate semialdehyde:NAD+ oxidoreductase (CoA-propanoylating) (MMTSAO), EC 1.2.1.27
   CoA + (S)-Methylmalonate semialdehyde + NAD+ => CO2 + NADH + Propanoyl-CoA  (cytosol)

8. dihydroxy-acid dehydratase (2,3-dihydroxy-3-methylbutanoate) (DHAD1), EC 4.2.1.9
   (R)-2,3-Dihydroxy-3-methylbutanoate => 3-methyl-2-oxobutanoate + H2O  (cytosol)
   Genes: g.214879.CDS.157

9. Branched-chain alpha-keto acid dehydrogenase, E1 component, beta subunit (EC 1.2.4.4) (3MOBDC2)
   3-methyl-2-oxobutanoate + H+ + Thiamine diphosphate => 2-Methyl-1-hydroxypropyl-TPP + CO2  (cytosol)
   Genes: g.214879.CDS.293 and g.214879.CDS.433

10. LPAMMPT
   2-Methyl-1-hydroxypropyl-TPP + lipoamide <=> S-(2-Methylpropanoyl)-dihydrolipoamide + Thiamine diphosphate  (cytosol)
   Genes: g.214879.CDS.293 and g.214879.CDS.433

11. 2-methylpropanoyl-coa[c]:enzyme N6-(dihydrolipoyl)lysine (DHLCOALT)
   dihydrolipoamide + isobutyryl-CoA(4-) <=> S-(2-Methylpropanoyl)-dihydrolipoamide + CoA  (cytosol)
   Genes: g.214879.CDS.822

12. 3 methyl 2 oxopentanoate decarboxylase (3MOPDC2)
   3-methyl-2-oxopentanoate + H+ + Thiamine diphosphate => 2-Methyl-1-hydroxybutyl-TPP + CO2  (cytosol)
   Genes: g.214879.CDS.293 and g.214879.CDS.433

13. LPAMMBT2
   2-Methyl-1-hydroxybutyl-TPP + lipoamide <=> S-(2-Methylbutanoyl)-dihydrolipoamide + Thiamine diphosphate  (cytosol)
   Genes: g.214879.CDS.433 and g.214879.CDS.293

14. (S)-2-methylbutanoyl-CoA:enzyme N6-(dihydrolipoyl)lysine S-(2-methylbutanoyl)transferase (2MEBCOADH)
   2-methylbutanoyl-CoA(4-) + dihydrolipoamide <=> S-(2-Methylbutanoyl)-dihydrolipoamide + CoA  (cytosol)
   Genes: g.214879.CDS.822

15. 3-methylbutanoyl-CoA:enzyme N6-(dihydrolipoyl)lysine (3MEBCOADH)
   dihydrolipoamide + Isovaleryl-CoA <=> S-(2-Methylbutanoyl)-dihydrolipoamide + CoA  (cytosol)
   Genes: g.214879.CDS.822

16. 4-methyl-2-oxopentanoate decarboxylase (4MOPDC2)
   4-methyl-2-oxopentanoate + H+ + Thiamine diphosphate => 3-Methyl-1-hydroxybutyl-TPP + CO2  (cytosol)
   Genes: g.214879.CDS.433 and g.214879.CDS.293

17. LPAMMBT
   3-Methyl-1-hydroxybutyl-TPP + lipoamide <=> S-(3-Methylbutanoyl)-dihydrolipoamide + Thiamine diphosphate  (cytosol)
   Genes: g.214879.CDS.433 and g.214879.CDS.293

18. (S)-2-Aceto-2-hydroxybutanoate pyruvate-lyase (carboxylating) (ACHBPL)
   2-Oxobutanoate + Hydroxy ethyl Thiamin diphosphate <=> (S)-2-Aceto-2-hydroxybutanoate + Thiamine diphosphate  (cytosol)
   Genes: g.214879.CDS.6247 and g.214879.CDS.6887

19. pyruvatethiamin diphosphate acetaldehydetransferase (ACLS_a)
   H+ + pyruvate + Thiamine diphosphate => CO2 + Hydroxy ethyl Thiamin diphosphate  (cytosol)
   Genes: (g.214879.CDS.6247 and g.214879.CDS.6887) or (g.214879.CDS.2354 or g.214879.CDS.1817)

20. 2-Acetolactate pyruvate-lyase (carboxylating) (ACLS_b), EC 2.2.1.6
   (S)-2-Acetolactate + Thiamine diphosphate <=> Hydroxy ethyl Thiamin diphosphate + pyruvate  (cytosol)
   Genes: g.214879.CDS.6247 and g.214879.CDS.6887

21. Valine-pyruvate aminotransferase, reversible (VPAMTr), EC 2.6.1.66
   pyruvate + L-valine <=> 3-methyl-2-oxobutanoate + L-alanine  (cytosol)
   Genes: g.214879.CDS.4215

22. 3-methyl-2-oxobutanoate synthase (3MOBS)
   3-Carboxy-3-hydroxy-4-methylpentanoate + CoA + H+ <=> 3-methyl-2-oxobutanoate + Acetyl-CoA + H2O  (cytosol)
   Genes: g.214879.CDS.1767

23. Valine dehydrogenase (NAD+) (L_VALMOD)
   H2O + NAD+ + L-valine <=> 3-methyl-2-oxobutanoate + H+ + NADH + Ammonium  (cytosol)
   Genes: g.214879.CDS.322

24. 2-oxoisovalerate dehydrogenase (acylating; 3-methyl-2-oxobutanoate) (OIVD2), EC 1.2.1.25
   3-methyl-2-oxobutanoate + CoA + NAD+ => CO2 + isobutyryl-CoA(4-) + NADH  (cytosol)

25. acyl-CoA dehydrogenase (Isobutiryl-CoA) (ACOADH2), EC 1.3.99.2
   2 isobutyryl-CoA(4-) + O2 => 2 2-Methylprop-2-enoyl-CoA + 2 H2O  (cytosol)
   Genes: g.214879.CDS.2718 or g.214879.CDS.6393 or g.214879.CDS.2932 or g.214879.CDS.1749 or g.214879.CDS.4403 or g.214879.CDS.2704 or g.214879.CDS.1524 or g.214879.CDS.4905 or g.214879.CDS.6027 or g.214879.CDS.2521 or g.214879.CDS.2315 or g.214879.CDS.2788 or g.214879.CDS.973 or g.214879.CDS.2644 or g.214879.CDS.2387 or g.214879.CDS.1945 or g.214879.CDS.2499

26. 2-Methylpropanoyl-coa[c]:(acceptor) 2,3-oxidoreductase (IBCOAMPO)
   FAD + isobutyryl-CoA(4-) <=> 2-Methylprop-2-enoyl-CoA + FADH2  (cytosol)
   Genes: g.214879.CDS.4572 or (g.214879.CDS.653 or g.214879.CDS.5297 or g.214879.CDS.694 or g.214879.CDS.2193)

27. Valine Transaminase (VALTA), EC 2.6.1.42, 2.6.1.6
   2-Oxoglutarate + L-valine <=> 3-methyl-2-oxobutanoate + L-glutamate(1-)  (cytosol)
   Genes: g.214879.CDS.5235 or g.214879.CDS.2683

28. Isoleucine Transaminase (ILETA), EC 2.6.1.42
   2-Oxoglutarate + L-isoleucine <=> 3-methyl-2-oxopentanoate + L-glutamate(1-)  (cytosol)
   Genes: g.214879.CDS.5235 or g.214879.CDS.2683

29. ile-L[c]:nad[c]+ oxidoreductase(deaminating) (L_ILE3MR)
   H2O + L-isoleucine + NAD+ <=> 3-methyl-2-oxopentanoate + H+ + NADH + Ammonium  (cytosol)
   Genes: g.214879.CDS.322

30. 2-oxoisovalerate dehydrogenase (acylating; 3-methyl-2-oxopentanoate) (OIVD3), EC 1.2.1, 1.2.1.25
   3-methyl-2-oxopentanoate + CoA + NAD+ => 2-methylbutanoyl-CoA(4-) + CO2 + NADH  (cytosol)

31. (S)-2-methylbutanoyl-coa[c]:acceptor 2,3-oxidoreductase (2MECOAOX)
   2-methylbutanoyl-CoA(4-) + FAD <=> 2-methylcrotonoyl-CoA(4-) + FADH2  (cytosol)
   Genes: g.214879.CDS.4572 or (g.214879.CDS.694 or g.214879.CDS.2193 or g.214879.CDS.653 or g.214879.CDS.5297)

32. (S)-2-methylbutanoyl-CoA:oxygen 2,3-oxidoreductase (ACOAD20), EC 1.3.99.2
   2 2-methylbutanoyl-CoA(4-) + O2 => 2 2-methylcrotonoyl-CoA(4-) + 2 H2O  (cytosol)
   Genes: (g.214879.CDS.2758 or g.214879.CDS.625 or g.214879.CDS.2429 or g.214879.CDS.6449 or g.214879.CDS.3884) or (g.214879.CDS.2718 or g.214879.CDS.6393 or g.214879.CDS.2932 or g.214879.CDS.1749 or g.214879.CDS.4403 or g.214879.CDS.2704 or g.214879.CDS.1524 or g.214879.CDS.4905 or g.214879.CDS.6027 or g.214879.CDS.2521 or g.214879.CDS.2788 or g.214879.CDS.2315 or g.214879.CDS.973 or g.214879.CDS.2644 or g.214879.CDS.2387 or g.214879.CDS.1945 or g.214879.CDS.2499)

33. Leucine Transaminase (LEUTA), EC 2.6.1.42, 2.6.1.6, 2.6.1.67
   2-Oxoglutarate + L-leucine <=> 4-methyl-2-oxopentanoate + L-glutamate(1-)  (cytosol)
   Genes: g.214879.CDS.2683 or g.214879.CDS.5235

34. L-leucine:NAD+ oxidoreductase(deaminating) (LLEUDr), EC 1.4.1.9
   H2O + L-leucine + NAD+ <=> 4-methyl-2-oxopentanoate + H+ + NADH + Ammonium  (cytosol)
   Genes: g.214879.CDS.322

35. 2-oxoisovalerate dehydrogenase (acylating; 4-methyl-2-oxopentaoate) (OIVD1r), EC 1.2.1, 1.2.1.25
   4-methyl-2-oxopentanoate + CoA + NAD+ <=> CO2 + Isovaleryl-CoA + NADH  (cytosol)

36. 3-Methylbutanoyl-CoA:(acceptor) 2,3-oxidoreductase (ACOAD8)
   FAD + Isovaleryl-CoA <=> 3-methylbut-2-enoyl-CoA(4-) + FADH2  (cytosol)
   Genes: g.214879.CDS.4888 or g.214879.CDS.4327

37. Methylcrotonyl-CoA carboxylase (MCCCr)
   3-methylbut-2-enoyl-CoA(4-) + ATP + Bicarbonate <=> trans-3-methylglutaconyl-CoA(5-) + ADP + H+ + phosphate  (cytosol)
   Genes: g.214879.CDS.4436 or (unknown gene and g.214879.CDS.4591)

38. (S)-3-Hydroxy-3-methylglutaryl-CoA hydro-lyase (MGCOAH)
   Hydroxymethylglutaryl-CoA <=> trans-3-methylglutaconyl-CoA(5-) + H2O  (cytosol)
   Genes: g.214879.CDS.4133 or g.214879.CDS.4133

39. Lipoamide synthase (LPAMS)
   S-Acetyldihydrolipoamide + Thiamine diphosphate => Hydroxy ethyl Thiamin diphosphate + lipoamide  (cytosol)
   Genes: g.214879.CDS.2354 or g.214879.CDS.1817

40. Dihydroxy-acid dehydratase (2,3-dihydroxy-3-methylpentanoate) (DHAD2), EC 4.2.1.9
   (R)-2,3-Dihydroxy-3-methylpentanoate => 3-methyl-2-oxopentanoate + H2O  (cytosol)
   Genes: g.214879.CDS.157

41. 3-isopropylmalate dehydrogenase (EC 1.1.1.85) (IPMDr)
   3-Carboxy-2-hydroxy-4-methylpentanoate + NAD+ <=> 3-Carboxy-4-methyl-2-oxopentanoate + H+ + NADH  (cytosol)
   Genes: (g.214879.CDS.6497 or g.214879.CDS.5622) or (g.214879.CDS.6497 or g.214879.CDS.5622)

42. 2-Oxo-4-methyl-3-carboxypentanoate decarboxylation (OMCDC), EC 1.1.1.85
   3-Carboxy-4-methyl-2-oxopentanoate + H+ => 4-methyl-2-oxopentanoate + CO2  (cytosol)
   Genes: g.214879.CDS.5622 or g.214879.CDS.6497

43. 3-isopropylmalate dehydratase (IPPMIa), EC 4.2.1.33
   3-Carboxy-2-hydroxy-4-methylpentanoate <=> 2-Isopropylmaleate + H2O  (cytosol)
   Genes: g.214879.CDS.6552 or g.214879.CDS.6624 or (g.214879.CDS.6624 and g.214879.CDS.6552)

44. 2-isopropylmalate hydratase (IPPMIb), EC 4.2.1.33
   2-Isopropylmaleate + H2O <=> 3-Carboxy-3-hydroxy-4-methylpentanoate  (cytosol)
   Genes: g.214879.CDS.6552 or g.214879.CDS.6624 or (g.214879.CDS.6624 and g.214879.CDS.6552)

45. ketol-acid reductoisomerase (2,3-dihydroxy-3-methylbutanoate) (KARA1), EC 1.1.1.383, 1.1.1.86
   (R)-2,3-Dihydroxy-3-methylbutanoate + NADP+ <=> (S)-2-Acetolactate + H+ + NADPH  (cytosol)
   Genes: g.214879.CDS.6341 or g.214879.CDS.6341

46. (S)-2-Acetolactate isomerase (ALACI)
   (S)-2-Acetolactate <=> 2-Oxo-3-hydroxyisovalerate  (cytosol)
   Genes: g.214879.CDS.6341

47. ketol-acid reductoisomerase (2,3-dihydroxy-3-methylbutanoate) (KARA3)
   (R)-2,3-Dihydroxy-3-methylbutanoate + NADP+ <=> 2-Oxo-3-hydroxyisovalerate + H+ + NADPH  (cytosol)
   Genes: g.214879.CDS.6341 or g.214879.CDS.6341

48. 2-Methylacetyl-CoA thiolase (MACCOAT), EC 2.3.1.16, 2.3.1.9
   2-methylacetoacetyl-CoA(4-) + CoA => Acetyl-CoA + Propanoyl-CoA  (cytosol)
   Genes: g.214879.CDS.2607 or g.214879.CDS.3901 or g.214879.CDS.7324 or g.214879.CDS.4042 or g.214879.CDS.4408 or g.214879.CDS.5797 or g.214879.CDS.4578 or g.214879.CDS.6403 or g.214879.CDS.1684 or g.214879.CDS.5259 or g.214879.CDS.3645 or g.214879.CDS.2720 or g.214879.CDS.5358 or g.214879.CDS.4388 or g.214879.CDS.4115 or g.214879.CDS.7383 or g.214879.CDS.1242 or g.214879.CDS.7357

49. methylmalonate-semialdehyde dehydrogenase (malonic semialdehyde) (MMSAD3), EC 1.2.1, 1.2.1.18, 1.2.1.27
   CoA + 3-oxopropanoate + NAD+ => Acetyl-CoA + CO2 + NADH  (cytosol)
   Genes: (g.214879.CDS.3381 or g.214879.CDS.5128) or g.214879.CDS.5713

50. 3-oxoacid CoA-transferase (Succinyl-CoA: acetoacetate) (OCOAT1), EC 2.8.3.5
   acetoacetate + Succinyl-CoA => Acetoacetyl-CoA + Succinate  (cytosol)